Cyanoamino acid metabolism - Corynebacterium pseudotuberculosis 48252
KEGG pathway cpse00460
Organism: Corynebacterium pseudotuberculosis 48252 (Prokaryotes > Bacteria > Actinomycetota > Corynebacterium)
Derived from the reference map by orthology, which does not show that the pathway is active here.
Class: Metabolism > Metabolism of other amino acids

## Reactions
L-Asparagine => L-Aspartate. L-Asparagine + H2O <=> L-Aspartate + Ammonia (R00485, EC 3.5.1.1). Catalysed by L-asparaginase: CPTA_00903.
Glycine <=> L-Serine. 5,10-Methylenetetrahydrofolate + Glycine + H2O <=> Tetrahydrofolate + L-Serine (R00945, EC 2.1.2.1). Catalysed by glycine hydroxymethyltransferase: CPTA_01282.
